One subsystem of 851.301 (emmamglass/PATHGENN), a genome-scale metabolic model of Fusobacterium nucleatum: 13 reactions and 11 genes.
The model file names no subsystems; reactions are grouped by the subsystem or pathway that their identifiers have in BiGG, VMH, KEGG or MetaCyc, so a group may be only a fragment of its pathway.
Gene identifiers with a prefix, such as fhw:RN87_01990, appear to be sequence matches in KEGG and can belong to other species.

reaction | equation | compartment | EC | gene rule | PMID
Acetolactate Synthase | 2 Pyruvate + H+ => CO2 + ALCTT | cytosol | 2.2.1.6 | fhw:RN87_01990 or fhw:RN87_01985 | -
2,3-Dihydroxy-3-Methylbutanoate:Nadp+ Oxidoreductase (Isomerizing) | ALCTT + NADPH + H+ <=> 2,3-Dihydroxy-isovalerate + NADP | cytosol | 1.1.1.86 | fpei:C4N17_09370 | -
2,3-Dihydroxy-3-methylbutanoate hydro-lyase | 2,3-Dihydroxy-isovalerate => H2O + 3-Methyl-2-oxobutanoate | cytosol | 4.2.1.9 | fhw:RN87_01975 | -
ATP:pantothenate 4'-phosphotransferase | Pantetheine + ATP <=> Phosphopantetheine + ADP + H+ | cytosol | 2.7.1.33, 2.7.1.34 | fhw:RN87_07075 | -
[Acyl-carrier-protein] 4'-pantetheine-phosphohydrolase | H2O + ACP <=> apo-ACP + 2 H+ + Phosphopantetheine | cytosol | 3.1.4.14 | fhw:RN87_11155 | -
Pantetheine-Phosphate Adenylyltransferase | ATP + Phosphopantetheine => PPi + Dephospho-CoA | cytosol | 2.7.7.3 | fhw:RN87_11425 | -
Dephospho-Coa Kinase | ATP + Dephospho-CoA => ADP + CoA + H+ | cytosol | 2.7.1.24 | fhw:RN87_03485 | -
CoA:apo-[acyl-carrier-protein] pantetheinephosphotransferase | apo-ACP + CoA <=> Adenosine 3-5-bisphosphate + ACP | cytosol | 2.7.8.-, 2.7.8.7 | fnu:FN1342 | -
ATP:pantothenate 4'-phosphotransferase | N-Pantothenoylcysteine + ATP <=> ADP + H+ + (R)-4'-Phosphopantothenoyl-L-cysteine | cytosol | 2.7.1.33 | fhw:RN87_07075 | -
N-[(R)-4'-Phosphopantothenoyl]-L-cysteine carboxy-lyase | (R)-4'-Phosphopantothenoyl-L-cysteine + H+ => Phosphopantetheine + CO2 | cytosol | 4.1.1.36 | fnu:FN0711 or fpl:Ferp_0141 | -
ATP:pantothenate 4-phosphotransferase | H2O [cytosol] + ATP [cytosol] + PAN [extracellular] => ADP [cytosol] + Phosphate [cytosol] + H+ [cytosol] + PAN [cytosol] | several | - | - | -
ATP:pantothenate 4'-phosphotransferase | PAN + ATP <=> ADP + H+ + 4-phosphopantothenate | cytosol | 2.7.1.33 | fhw:RN87_07075 | -
(R)-4'-Phosphopantothenate:L-Cysteine Ligase | 4-phosphopantothenate + CTP + L-Cysteine => CMP + PPi + 2 H+ + (R)-4'-Phosphopantothenoyl-L-cysteine | cytosol | 6.3.2.5 | fnu:FN0711 or fpl:Ferp_0141 | -

Genes: fnu:FN1342, fpei:C4N17_09370, fnu:FN0711, fpl:Ferp_0141, fhw:RN87_11155, fhw:RN87_01990, fhw:RN87_01985, fhw:RN87_07075, fhw:RN87_01975, fhw:RN87_03485, fhw:RN87_11425

Subsystem: Pantothenate and CoA biosynthesis